A KEGG organism pathway
Organism: Nitrosomonas sp. Is79A3 (Prokaryotes > Bacteria > Betaproteobacteria > Nitrosomonas)
The steps and any description are KEGG's general ones. This genome's genes are matched to them by orthology.
Only part of this genome's gene assignments is listed here.

[Reactions]
2-Hydroxy-5-methyl-cis,cis-muconate <=> 2-Oxo-5-methyl-cis-muconate (R05389, EC 5.3.2.6). Catalysed by 4-oxalocrotonate tautomerase: Nit79A3_2153.

Name of this pathway: Xylene degradation - Nitrosomonas sp. Is79A3
KEGG pathway nii00622
Class: Metabolism > Xenobiotics biodegradation and metabolism
